One subsystem of GCA_002925905.1 (dienerlab/2026_strain_course), a genome-scale metabolic model of an organism or community that the file does not name: 44 reactions and 22 genes.

- 2-Phospho-D-glycerate ⇌ H2O + Phosphoenolpyruvate in the cytosol. 2-phospho-D-glycerate hydro-lyase (phosphoenolpyruvate-forming) (EC 4.2.1.11), encoded by PRDB01000020_1_36.
- H+ + ADP + Phosphoenolpyruvate → Pyruvate + ATP in the cytosol. ATP:pyruvate 2-O-phosphotransferase (EC 2.7.1.40), encoded by PRDB01000002_1_167 or PRDB01000002_1_397.
- H2O + Pyruvate + ATP → Phosphate + 3 H+ + AMP + Phosphoenolpyruvate in the cytosol. ATP:pyruvate,water phosphotransferase (EC 2.7.9.2), encoded by PRDB01000002_1_188.
- H+ + Phosphoenolpyruvate + GDP → Pyruvate + GTP in the cytosol. GTP:pyruvate 2-O-phosphotransferase (EC 2.7.1.40), encoded by PRDB01000002_1_167 or PRDB01000002_1_397.
- H+ + Phosphoenolpyruvate + CDP → Pyruvate + CTP in the cytosol. CTP:pyruvate 2-O-phosphotransferase (EC 2.7.1.40), encoded by PRDB01000002_1_167 or PRDB01000002_1_397.
- CTP + D-fructose-6-phosphate → H+ + CDP + D-fructose-1,6-bisphosphate in the cytosol. CTP:D-fructose-6-phosphate 1-phosphotransferase (EC 2.7.1.11), encoded by PRDB01000001_1_343 or PRDB01000002_1_207.
- H2O + D-fructose-1,6-bisphosphate → Phosphate + D-fructose-6-phosphate in the cytosol. D-Fructose-1,6-bisphosphate 1-phosphohydrolase (EC 3.1.3.11), encoded by PRDB01000001_1_104 or PRDB01000001_1_713 or PRDB01000010_1_20 or PRDB01000013_1_17.
- ATP + D-fructose-6-phosphate → H+ + ADP + D-fructose-1,6-bisphosphate in the cytosol. ATP:D-fructose-6-phosphate 1-phosphotransferase (EC 2.7.1.11), encoded by PRDB01000001_1_343 or PRDB01000002_1_207.
- D-fructose-1,6-bisphosphate ⇌ Glycerone-phosphate + Glyceraldehyde3-phosphate in the cytosol. D-fructose-1,6-bisphosphate D-glyceraldehyde-3-phosphate-lyase (glycerone-phosphate-forming) (EC 4.1.2.13), encoded by PRDB01000004_1_10 or PRDB01000004_1_194 or PRDB01000029_1_5.
- Glyceraldehyde3-phosphate ⇌ Glycerone-phosphate in the cytosol. D-glyceraldehyde-3-phosphate aldose-ketose-isomerase (EC 5.3.1.1), encoded by PRDB01000001_1_108.
- Sedoheptulose 1,7-bisphosphate ⇌ Glycerone-phosphate + D-Erythrose4-phosphate in the cytosol. Sedoheptulose 1,7-bisphosphate D-glyceraldehyde-3-phosphate-lyase (EC 4.1.2.13), encoded by PRDB01000004_1_10 or PRDB01000004_1_194 or PRDB01000029_1_5.
- D-fructose-1-phosphate ⇌ Glycerone-phosphate + D-Glyceraldehyde in the cytosol. D-Fructose 1-phosphate D-glyceraldehyde-3-phosphate-lyase (EC 4.1.2.13), encoded by PRDB01000004_1_10 or PRDB01000004_1_194 or PRDB01000029_1_5.
- 1,6-di-O-phosphonato-beta-D-fructofuranose ⇌ Glycerone-phosphate + Glyceraldehyde3-phosphate in the cytosol. beta-D-fructose-1,6-bisphosphate D-glyceraldehyde-3-phosphate-lyase (glycerone-phosphate-forming) (EC 4.1.2.13), encoded by PRDB01000004_1_10 or PRDB01000004_1_194 or PRDB01000029_1_5.
- Phosphate + NAD + Glyceraldehyde3-phosphate ⇌ H+ + NADH + 1,3-Bisphospho-D-glycerate in the cytosol. D-Glyceraldehyde-3-phosphate:NAD+ oxidoreductase(phosphorylating) (EC 1.2.1.12), encoded by PRDB01000002_1_19 or PRDB01000004_1_12 or PRDB01000007_1_27 or PRDB01000024_1_70.
- ATP + 3-Phosphoglycerate ⇌ ADP + 1,3-Bisphospho-D-glycerate in the cytosol. ATP:3-phospho-D-glycerate 1-phosphotransferase (EC 2.7.2.3), encoded by PRDB01000004_1_11.
- H+ + 1,3-Bisphospho-D-glycerate → DPG in the cytosol. 3-phospho-D-glycerate 1,2-phosphomutase (EC 5.4.2.11), encoded by PRDB01000013_1_6.
- H2O + DPG → Phosphate + 2 H+ + 3-Phosphoglycerate in the cytosol. 2,3-bisphospho-D-glycerate 2-phosphohydrolase (EC 5.4.2.11), encoded by PRDB01000013_1_6.
- 2-Phospho-D-glycerate ⇌ 3-Phosphoglycerate in the cytosol. 2-Phospho-D-glycerate 2,3-phosphomutase (EC 5.4.2.12), encoded by PRDB01000001_1_66 or PRDB01000013_1_6.
- UTP + D-fructose-6-phosphate → H+ + UDP + D-fructose-1,6-bisphosphate in the cytosol. UTP:D-fructose-6-phosphate 1-phosphotransferase (EC 2.7.1.11), encoded by PRDB01000001_1_343 or PRDB01000002_1_207.
- ITP + D-fructose-6-phosphate → H+ + IDP + D-fructose-1,6-bisphosphate in the cytosol. ITP:D-fructose-6-phosphate 1-phosphotransferase (EC 2.7.1.11), encoded by PRDB01000001_1_343 or PRDB01000002_1_207.
- H+ + Phosphoenolpyruvate + IDP → Pyruvate + ITP in the cytosol. ITP:pyruvate 2-O-phosphotransferase (EC 2.7.1.40), encoded by PRDB01000002_1_167 or PRDB01000002_1_397.
- ITP + Sedoheptulose7-phosphate → H+ + IDP + Sedoheptulose 1,7-bisphosphate in the cytosol. ITP:Sedoheptulose 7-phosphate 1-phosphotransferase (EC 2.7.1.11), encoded by PRDB01000001_1_343 or PRDB01000002_1_207.
- ITP + D-Tagatose 6-phosphate → H+ + IDP + D-Tagatose 1,6-biphosphate in the cytosol. ITP:D-Tagatose 6-phosphate 1-phosphotransferase (EC 2.7.1.11), encoded by PRDB01000001_1_343 or PRDB01000002_1_207.
- ITP + 6-O-phosphonato-beta-D-fructofuranose → H+ + IDP + 1,6-di-O-phosphonato-beta-D-fructofuranose in the cytosol. ITP:D-fructose-6-phosphate 1-phosphotransferase (EC 2.7.1.11), encoded by PRDB01000001_1_343 or PRDB01000002_1_207.
- H2O + 1,6-di-O-phosphonato-beta-D-fructofuranose → Phosphate + 6-O-phosphonato-beta-D-fructofuranose in the cytosol. beta-D-Fructose 1,6-bisphosphate 1-phosphohydrolase (EC 3.1.3.11), encoded by PRDB01000001_1_104 or PRDB01000001_1_713 or PRDB01000010_1_20 or PRDB01000013_1_17.
- CTP + 6-O-phosphonato-beta-D-fructofuranose → H+ + CDP + 1,6-di-O-phosphonato-beta-D-fructofuranose in the cytosol. CTP:D-fructose-6-phosphate 1-phosphotransferase (EC 2.7.1.11), encoded by PRDB01000001_1_343 or PRDB01000002_1_207.
- H2O + 1,6-di-O-phosphonato-beta-D-fructofuranose → Phosphate + D-fructose-6-phosphate in the cytosol. Fructose-bisphosphatase (EC 3.1.3.11), encoded by PRDB01000001_1_104 or PRDB01000001_1_713 or PRDB01000010_1_20 or PRDB01000013_1_17.
- D-glucose-6-phosphate ⇌ D-fructose-6-phosphate in the cytosol. D-glucose-6-phosphate aldose-ketose-isomerase (EC 5.3.1.9), encoded by PRDB01000001_1_521.
- beta-D-Glucose 6-phosphate ⇌ D-fructose-6-phosphate in the cytosol. beta-D-Glucose 6-phosphate ketol-isomerase (EC 5.3.1.9), encoded by PRDB01000001_1_521.
- UTP + 6-O-phosphonato-beta-D-fructofuranose → H+ + UDP + 1,6-di-O-phosphonato-beta-D-fructofuranose in the cytosol. UTP:D-fructose-6-phosphate 1-phosphotransferase (EC 2.7.1.11), encoded by PRDB01000001_1_343 or PRDB01000002_1_207.
- 6-O-phosphonato-alpha-D-glucopyranose ⇌ 6-O-phosphonato-beta-D-fructofuranose in the cytosol. alpha-D-Glucose 6-phosphate ketol-isomerase (EC 5.3.1.9), encoded by PRDB01000001_1_521.
- ATP + 6-O-phosphonato-beta-D-fructofuranose → H+ + ADP + 1,6-di-O-phosphonato-beta-D-fructofuranose in the cytosol. ATP:D-fructose-6-phosphate 1-phosphotransferase (EC 2.7.1.11), encoded by PRDB01000001_1_343 or PRDB01000002_1_207.
- CTP + Sedoheptulose7-phosphate → H+ + CDP + Sedoheptulose 1,7-bisphosphate in the cytosol. CTP:Sedoheptulose 7-phosphate 1-phosphotransferase (EC 2.7.1.11), encoded by PRDB01000001_1_343 or PRDB01000002_1_207.
- CTP + D-Tagatose 6-phosphate → H+ + CDP + D-Tagatose 1,6-biphosphate in the cytosol. CTP:D-Tagatose 6-phosphate 1-phosphotransferase (EC 2.7.1.11), encoded by PRDB01000001_1_343 or PRDB01000002_1_207.
- H+ + UDP + Phosphoenolpyruvate → Pyruvate + UTP in the cytosol. UTP:pyruvate 2-O-phosphotransferase (EC 2.7.1.40), encoded by PRDB01000002_1_167 or PRDB01000002_1_397.
- UTP + Sedoheptulose7-phosphate → H+ + UDP + Sedoheptulose 1,7-bisphosphate in the cytosol. UTP:Sedoheptulose 7-phosphate 1-phosphotransferase (EC 2.7.1.11), encoded by PRDB01000001_1_343 or PRDB01000002_1_207.
- UTP + D-Tagatose 6-phosphate → H+ + UDP + D-Tagatose 1,6-biphosphate in the cytosol. UTP:D-Tagatose 6-phosphate 1-phosphotransferase (EC 2.7.1.11), encoded by PRDB01000001_1_343 or PRDB01000002_1_207.
- H+ + Phosphoenolpyruvate + dADP → Pyruvate + dATP in the cytosol. dATP:pyruvate 2-O-phosphotransferase (EC 2.7.1.40), encoded by PRDB01000002_1_167 or PRDB01000002_1_397.
- H+ + Phosphoenolpyruvate + dGDP → Pyruvate + dGTP in the cytosol. dGTP:pyruvate 2-O-phosphotransferase (EC 2.7.1.40), encoded by PRDB01000002_1_167 or PRDB01000002_1_397.
- H+ + Phosphoenolpyruvate + NDP → Pyruvate + NTP in the cytosol. NTP:pyruvate O2-phosphotransferase (EC 2.7.1.40), encoded by PRDB01000002_1_167 or PRDB01000002_1_397.
- ATP + Sedoheptulose7-phosphate → H+ + ADP + Sedoheptulose 1,7-bisphosphate in the cytosol. ATP:Sedoheptulose 7-phosphate 1-phosphotransferase (EC 2.7.1.11), encoded by PRDB01000001_1_343 or PRDB01000002_1_207.
- D-glucose-6-phosphate ⇌ beta-D-Glucose 6-phosphate in the cytosol. alpha-D-Glucose 6-phosphate ketol-isomerase (EC 5.3.1.9), encoded by PRDB01000001_1_521.
- ATP + D-Tagatose 6-phosphate → H+ + ADP + D-Tagatose 1,6-biphosphate in the cytosol. ATP:D-tagatose-6-phosphate 1-phosphotransferase (EC 2.7.1.11), encoded by PRDB01000001_1_343 or PRDB01000002_1_207.
- 3-Phospho-D-erythronate ⇌ H2O + Phosphoenol-4-deoxy-3-tetrulosonate in the cytosol. 3-Phospho-D-erythronate hydro-lyase (EC 4.2.1.11), encoded by PRDB01000020_1_36.

Subsystem: glycolysis I (from glucose 6-phosphate)